Glyoxylate and dicarboxylate metabolism in Cupriavidus gilardii
Subsystem of 82541.19 (emmamglass/ProbioticsAndWomensHealth), a genome-scale metabolic model of Cupriavidus gilardii. It holds 19 reactions and 47 genes.
The model file names no subsystems; reactions are grouped by the subsystem or pathway that their identifiers have in BiGG, VMH, KEGG or MetaCyc, so a group may be only a fragment of its pathway.
The model names genes by KEGG entries, such as smic:SmB9_34370. These are probably homologs, not this organism's own genes.

1. Phosphoglycolate Phosphatase, Glyoxysomal (rxn35247_c), EC 3.1.3.18
   2-Phosphoglycolate + H2O -> Phosphate + Glycolate  (cytosol)
   Genes: smic:SmB9_34370 or cgd:CR3_2445 or bme:BMEII0327 or mesp:C1M53_30700 or cgd:CR3_1869

2. (S)-2-Hydroxy-Acid Oxidase (rxn34231_c), EC 1.1.3.15
   O2 + Glycolate -> H2O2 + Glyoxalate  (cytosol)
   Genes: kyr:CVV65_13125 or cthm:CFE_0994 or cgd:CR3_2282 or salq:SYNTR_0823 or cgd:CR3_2280 or dao:Desac_0637 or cgd:CR3_2283

3. 2-Keto-4-Hydroxyglutaric Aldolase (rxn18964_c), EC 4.1.3.16, 4.1.3.42
   4-Hydroxy-2-oxoglutarate <-> Pyruvate + Glyoxalate  (cytosol)
   Genes: cgd:CR3_3517

4. Glyoxylate Carboxy-Lyase (Dimerizing; Tartronate-Semialdehyde-Forming) (rxn00010_c), EC 4.1.1.47
   2 Glyoxalate + H+ <-> Tartronate semialdehyde + CO2  (cytosol)
   Genes: cbw:RR42_m4035

5. Hydroxypyruvate Aldose-Ketose-Isomerase (rxn01015_c), EC 5.3.1.22
   Hydroxypyruvate <-> Tartronate semialdehyde  (cytosol)
   Genes: mpt:Mpe_A3533 or cgd:CR3_2754

6. (R)-Glycerate:NADP+ oxidoreductase (rxn01281_c), EC 1.1.1.60
   NADP + Glycerate <-> NADPH + H+ + Tartronate semialdehyde  (cytosol)
   Genes: reh:H16_A3600 or rme:Rmet_1632

7. 2-Hydroxy-3-Oxopropionate Reductase (rxn34233_c), EC 1.1.1.60
   NAD + Glycerate <-> NADH + H+ + Tartronate semialdehyde  (cytosol)
   Genes: reh:H16_A3600 or rme:Rmet_1632

8. Glycolate dehydrogenase (NAD) (rxn34300_c), EC 1.1.1.26, 1.1.1.29, 1.1.99.14
   NAD + Glycolate <-> NADH + Glyoxalate + H+  (cytosol)
   Genes: fia:NA23_03610

9. Glyoxylate Reductase (Nadp+) (rxn32871_c), EC 1.1.1.26, 1.1.1.79
   NADP + Glycolate <-> NADPH + Glyoxalate + H+  (cytosol)
   Genes: cgd:CR3_1876 or cgd:CR3_0092

10. ICL (rxn38159_c), EC 4.1.3.1
   D-threo-Isocitric acid <-> Succinate + Glyoxalate  (cytosol)
   Genes: cgd:CR3_1122

11. Oxalate Decarboxylase (rxn34248_c), EC 4.1.1.2
   Oxalate + H+ -> CO2 + Formate  (cytosol)
   Genes: rpt:Rpal_1526

12. Nad+ Oxidoreductase (rxn33328_c), EC 1.17.1.9, 1.2.1.2
   NAD + Formate -> NADH + CO2  (cytosol)
   Genes: cgd:CR3_2058 or cgd:CR3_4115 or cgd:CR3_2059 or cgd:CR3_0468 or cgd:CR3_2056 or cgd:CR3_0465 or cgd:CR3_0466 or cgd:CR3_4114 or cgd:CR3_2060 or eak:EKH55_2970

13. Formyltetrahydrofolate Hydrolase (rxn32194_c), EC 3.5.1.10
   H2O + 10-Formyltetrahydrofolate <-> Formate + H+ + Tetrahydrofolate  (cytosol)
   Genes: cgd:CR3_1791

14. Aminomethyltransferase (rxn19763_c), EC 1.4.4.2, 1.8.1.4, 2.1.2.10
   Glycine + NAD + Tetrahydrofolate <-> NADH + CO2 + NH3 + 5-10-Methylenetetrahydrofolate  (cytosol)
   Genes: nde:NIDE1059 or cgd:CR3_1608 or cgd:CR3_1653 or pgm:PGRAT_22890 or cgd:CR3_2786 or cgd:CR3_4367 or cgd:CR3_2787 or rpj:N234_20220

15. (2S)-ethylmalonyl-CoA epimerase (rxn16825_c), EC 5.1.99.1
   Ethylmalonyl-CoA <-> (2R)-ethylmalonyl-CoA  (cytosol)
   Genes: ccup:BKK81_19465

16. CAT (rxn31381_c), EC 1.11.1.21, 1.11.1.6
   2 H2O2 -> 2 H2O + O2  (cytosol)
   Genes: rsa:RSal33209_0845 or cgd:CR3_2292

17. tartrate dehydrogenase (rxn04143_c), EC 1.1.1.93
   Tartrate + NAD <-> Oxaloglycolate + NADH + H+  (cytosol)
   Genes: cgd:CR3_0395

18. meso-Tartaric acid:NAD+ oxidoreductase (rxn01847_c), EC 1.1.1.93
   meso-Tartrate + NAD <-> NADH + H+ + Oxaloglycolate  (cytosol)
   Genes: cgd:CR3_0395

19. (R)-3-Hydroxybutanoyl-CoA:NADP+ oxidoreductase (rxn01453_c), EC 1.1.1.36
   (R)-3-Hydroxybutanoyl-CoA + NADP <-> NADPH + H+ + Acetoacetyl-CoA  (cytosol)
   Genes: cti:RALTA_A1352